Cardiolipin Biosynthesis CL(i-13:0/a-17:0/a-25:0/i-17:0) (SMP0056011, PW056929)

Organism: Homo sapiens
Category: Disease

Description:
Cardiolipin (CL) is an important component of the inner mitochondrial membrane where it constitutes about 20% of the total lipid composition. It is essential for the optimal function of numerous enzymes that are involved in mitochondrial energy metabolism. (Wikipedia) Cardiolipin biosynthesis occurs mainly in the mitochondria, but there also exists an alternative synthesis route for CDP-diacylglycerol that takes place in the endoplasmic reticulum. This second route may supplement this pathway. All membrane-localized enzymes are coloured dark green in the image. First, dihydroxyacetone phosphate (or glycerone phosphate) from glycolysis is used by the cytosolic enzyme glycerol-3-phosphate dehydrogenase [NAD(+)] to synthesize sn-glycerol 3-phosphate. Second, the mitochondrial outer membrane enzyme glycerol-3-phosphate acyltransferase esterifies an acyl-group to the sn-1 position of sn-glycerol 3-phosphate to form 1-acyl-sn-glycerol 3-phosphate (lysophosphatidic acid or LPA). Third, the enzyme 1-acyl-sn-glycerol-3-phosphate acyltransferase converts LPA into phosphatidic acid (PA or 1,2-diacyl-sn-glycerol 3-phosphate) by esterifying an acyl-group to the sn-2 position of the glycerol backbone. PA is then transferred to the inner mitochondrial membrane to continue cardiolipin synthesis. Fourth, magnesium-dependent phosphatidate cytidylyltransferase catalyzes the conversion of PA into CDP-diacylglycerol. Fifth, CDP-diacylglycerol--glycerol-3-phosphate 3-phosphatidyltransferase synthesizes phosphatidylglycerophosphate (PGP). Sixth, phosphatidylglycerophosphatase and protein-tyrosine phosphatase dephosphorylates PGP to form phosphatidylglycerol (PG). Last, cardiolipin synthase catalyzes the synthesis of cardiolipin by transferring a phosphatidyl group from a second CDP-diacylglycerol to PG. It requires a divalent metal cation cofactor. Newly synthesized cardiolipins undergo remodeling, a process carried out by the enzyme tafazzin. A mutated tafazzin gene disrupts this post-synthetic remodeling and causes Barth syndrome (BTHS), an X-linked human disease (PMID: 16973164). BTHS patients seem to lack acyl specificity and consequently, many potential cardiolipin species can exist (PMID: 16226238).

Reactions and transport:
1. NADH + Dihydroxyacetone phosphate + Hydrogen Ion => NAD + Glycerol 3-phosphate; enzyme: Glycerol-3-phosphate dehydrogenase [NAD(+)], cytoplasmic (GPD1)
2. Isotridecanoyl-CoA + Glycerol 3-phosphate => Coenzyme A + LPA(i-13:0/0:0); enzyme: Glycerol-3-phosphate acyltransferase 1, mitochondrial (GPAM)
3. Anteisoheptadecanoyl-CoA + LPA(i-13:0/0:0) => Coenzyme A + PA(i-13:0/a-17:0); enzyme: 1-acyl-sn-glycerol-3-phosphate acyltransferase epsilon (AGPAT5)
4. Cytidine triphosphate + PA(i-13:0/a-17:0) => CDP-DG(i-13:0/a-17:0) + Pyrophosphate; enzyme: Phosphatidate cytidylyltransferase 2 (CDS2); EC 2.7.7.41
5. CDP-DG(i-13:0/a-17:0) + Glycerol 3-phosphate => Cytidine monophosphate + PGP(i-13:0/a-17:0); enzyme: CDP-diacylglycerol--glycerol-3-phosphate 3-phosphatidyltransferase, mitochondrial (PGS1); EC 2.7.8.5
6. Water + PGP(i-13:0/a-17:0) => PG(i-13:0/a-17:0) + Phosphate; enzyme: Phosphatidylglycerophosphatase and protein-tyrosine phosphatase 1 (PTPMT1)
7. PG(i-13:0/a-17:0) + CDP-DG(a-25:0/i-17:0) => Cytidine monophosphate + CL(i-13:0/a-17:0/a-25:0/i-17:0); enzyme: Cardiolipin synthase (CRLS1)

Linked pathways:
Glycolysis via Dihydroxyacetone phosphate

Proteins:
Phosphatidate cytidylyltransferase 2 (CDS2, O95674); Cardiolipin synthase (CRLS1, Q9UJA2); CDP-diacylglycerol--glycerol-3-phosphate 3-phosphatidyltransferase, mitochondrial (PGS1, Q32NB8); Glycerol-3-phosphate acyltransferase 1, mitochondrial (GPAM, Q9HCL2); Glycerol-3-phosphate dehydrogenase [NAD(+)], cytoplasmic (GPD1, P21695); Phosphatidylglycerophosphatase and protein-tyrosine phosphatase 1 (PTPMT1, Q8WUK0); 1-acyl-sn-glycerol-3-phosphate acyltransferase epsilon (AGPAT5, Q9NUQ2)

Metabolites:
Anteisoheptadecanoyl-CoA; CDP-DG(a-25:0/i-17:0); CDP-DG(i-13:0/a-17:0); CL(i-13:0/a-17:0/a-25:0/i-17:0); Coenzyme A; Cytidine monophosphate; Cytidine triphosphate; Dihydroxyacetone phosphate; Glycerol 3-phosphate; Hydrogen Ion; Isotridecanoyl-CoA; LPA(i-13:0/0:0); NAD; NADH; PA(i-13:0/a-17:0); PG(i-13:0/a-17:0); PGP(i-13:0/a-17:0); Phosphate; Pyrophosphate; Water

References:
PMID 16678169, PMID 21173190, PMID 22409430, PMID 18238778, PMID 16460752, PMID 24549054, PMID 7772607, PMID 14702039, PMID 17974005